Transport, Endoplasmic Reticular in an organism or community that the file does not name
Subsystem of Automatically generated model for Zebrafish-Muscle-het - Zebrafish-Muscle-het (SimonLammmm/ad-pd-retinoid), a genome-scale metabolic model of an organism or community that the file does not name. It holds 3 reactions.
The model file names no subsystems; reactions are grouped by the subsystem or pathway that their identifiers have in BiGG, VMH, KEGG or MetaCyc, so a group may be only a fragment of its pathway.

1. acetyl-coa transport
   Acetyl-CoA [cytoplasm] <-> Acetyl-CoA [endoplasmic reticulum lumen]

2. AMP/ATP transporter, endoplasmic reticulum
   ATP [cytoplasm] + AMP [endoplasmic reticulum lumen] <-> ATP [endoplasmic reticulum lumen] + AMP [cytoplasm]

3. Diphosphate transporter, endoplasmic reticulum
   Diphosphate [cytoplasm] <-> Diphosphate [endoplasmic reticulum lumen]